AGORA2 Escherichia coli SWW33: Glycerophospholipid metabolism (part 1 of 2)
Organism: Escherichia coli SWW33
190 reactions and 26 genes.

1. 14-methyl-hexa-decanoyl-ACP[acyl-carrier-protein] transferase (AIHPDCOATA), EC 2.3.1.180
   14-methyl-hexa-decanoyl-ACP + Coenzyme A <-> acyl carrier protein + fa12coa,Anteiso-C17:0 CoA Anteisoheptadecanoyl-CoA  (cytosol)
   Genes: C827_RS18195

2. 2-methylbutanoyl-CoA[acyl-carrier-protein] transferase (2MBCOATA), EC 2.3.1.180
   2-methylbutanoyl-CoA(4-) + acyl carrier protein <-> 2-methylbutanoyl-ACP,2-methylbutyryl-ACP + Coenzyme A  (cytosol)
   Genes: C827_RS18195

3. 12-methyl-tetra-decanoyl-ACP[acyl-carrier-protein] transferase (AIPDCOATA), EC 2.3.1.180
   12-methyl-tetra-decanoyl-ACP + Coenzyme A <-> acyl carrier protein + fa4coa,Anteiso-C15:0 CoA Anteisopentadecanoyl-CoA  (cytosol)
   Genes: C827_RS18195

4. 2-methylpropionyl-CoA[acyl-carrier-protein] transferase (IBCOATA), EC 2.3.1.180
   acyl carrier protein + isobutyryl-CoA(4-) <-> 2-methylpropionyl-ACP,isobutyryl-ACP + Coenzyme A  (cytosol)
   Genes: C827_RS18195

5. 14-methyl-pentadecanoyl-ACP[acyl-carrier-protein] transferase (IHDCOATA), EC 2.3.1.180
   14-methyl-pentadecanoyl-ACP + Coenzyme A <-> acyl carrier protein + fa6coa,Iso-C16:0 CoA Isohexadecanoyl-CoA  (cytosol)
   Genes: C827_RS18195

6. 15-methyl-hexa-decanoyl-ACP[acyl-carrier-protein] transferase (IHPDCOATA), EC 2.3.1.180
   15-methyl-hexa-decanoyl-ACP + Coenzyme A <-> acyl carrier protein + fa11coa, Iso-C17:0 CoA Isoheptadecanoyl-CoA  (cytosol)
   Genes: C827_RS18195

7. 13-methyl-tetra-decanoyl-ACP[acyl-carrier-protein] transferase (IPDCOATA), EC 2.3.1.180
   13-methyl-tetra-decanoyl-ACP + Coenzyme A <-> acyl carrier protein + fa3coa,Iso-C15:0 CoA Isopentadecanoyl-CoA  (cytosol)
   Genes: C827_RS18195

8. 12-methyl-tridecanoyl-ACP[acyl-carrier-protein] transferase (ITDCOATA), EC 2.3.1.180
   12-methyl-tridecanoyl-ACP + Coenzyme A <-> acyl carrier protein + fa1coa,Iso-C14:0 CoA Isotetradecanoyl-CoA  (cytosol)
   Genes: C827_RS18195

9. 3-methylbutanoyl-CoA[acyl-carrier-protein] transferase (IVCOATA), EC 2.3.1.180
   acyl carrier protein + Isovaleryl-CoA <-> 3-methylbutanoyl-ACP,isovaleryl-ACP + Coenzyme A  (cytosol)
   Genes: C827_RS18195

10. hexadecanoyl-ACP[acyl-carrier-protein] transferase (PMTCOATA), EC 2.3.1.180
   Coenzyme A + Palmitoyl-ACP (n-C16:0ACP) <-> acyl carrier protein + Palmitoyl-CoA (n-C16:0CoA)  (cytosol)
   Genes: C827_RS18195

11. stearyl-ACP[acyl-carrier-protein] transferase (STCOATA), EC 2.3.1.180
   Coenzyme A + Octadecanoyl-ACP (n-C18:0ACP) <-> acyl carrier protein + Stearoyl-CoA (n-C18:0CoA)  (cytosol)
   Genes: C827_RS18195

12. tetradecanoyl-ACP[acyl-carrier-protein] transferase (TDCOATA), EC 2.3.1.180
   Coenzyme A + Myristoyl-ACP (n-C14:0ACP) <-> acyl carrier protein + Tetradecanoyl-CoA (n-C14:0CoA)  (cytosol)
   Genes: C827_RS18195

13. myristoyl-1-acylglycerol-3-phosphate O-acyltransferase (ACOAAGPAT140), EC 2.3.1.51
   1-tetradecanoyl-sn-glycerol 3-phosphate + Tetradecanoyl-CoA (n-C14:0CoA) -> Coenzyme A + 1,2-ditetradecanoyl-sn-glycerol 3-phosphate  (cytosol)
   Genes: C827_RS09890

14. CDP-diacylglycerol synthetase (n-C14:0) (DASYN140), EC 2.7.7.41
   CTP + proton + 1,2-ditetradecanoyl-sn-glycerol 3-phosphate -> CDP-1,2-ditetradecanoylglycerol + Diphosphate  (cytosol)
   Genes: C827_RS03010

15. CDP-Diacylglycerol pyrophostatase (n-C14:0) (CDAPPA140), EC 3.6.1.26
   CDP-1,2-ditetradecanoylglycerol + Water -> CMP + 2 proton + 1,2-ditetradecanoyl-sn-glycerol 3-phosphate  (cytosol)
   Genes: C827_RS01235

16. Phosphatidylglycerol synthase (n-C14:0) (PGSA140), EC 2.7.8.5
   CDP-1,2-ditetradecanoylglycerol + Glycerol 3-phosphate -> CMP + proton + Phosphatidylglycerophosphate (ditetradecanoyl, n-C14:0)  (cytosol)
   Genes: C827_RS14760

17. phosphatidylglycerol phosphate phosphatase (n-C14:0) (PGPP140), EC 3.1.3.27
   Water + Phosphatidylglycerophosphate (ditetradecanoyl, n-C14:0) -> Phosphatidylglycerol (ditetradecanoyl, n-C14:0) + hydrogenphosphate  (cytosol)
   Genes: C827_RS21205 or C827_RS17390

18. myristoyl-cardiolipin synthase (CLPNS140), EC 2.7.8.-
   2 Phosphatidylglycerol (ditetradecanoyl, n-C14:0) <-> cardiolipin (tetratetradecanoyl, n-C14:0) + Glycerol  (cytosol)
   Genes: C827_RS17540 or C827_RS19615

19. palmitoyl-cardiolipin synthase (CLPNS160), EC 2.7.8.-
   2 Phosphatidylglycerol (dihexadecanoyl, n-C16:0) <-> cardiolipin (tetrahexadecanoyl, n-C16:0) + Glycerol  (cytosol)
   Genes: C827_RS19615 or C827_RS17540

20. stearoyl-cardiolipin synthase (CLPNS180), EC 2.7.8.-
   2 Phosphatidylglycerol (dioctadecanoyl, n-C18:0) <-> cardiolipin (tetraoctadecanoyl, n-C18:0) + Glycerol  (cytosol)
   Genes: C827_RS17540 or C827_RS19615

21. anteisopentadecanoyl-cardiolipin synthase (CLPNSAI15), EC 2.7.8.-
   2 Phosphatidylglycerol (12-methyl-tetradecanoyl, anteiso-C15) <-> cardiolipin (12-methyl-tetradecanoyl, anteiso-C15) + Glycerol  (cytosol)
   Genes: C827_RS19615 or C827_RS17540

22. anteisoheptadecanoyl-cardiolipin synthase (CLPNSAI17), EC 2.7.8.-
   2 Phosphatidylglycerol (14-methyl-hexadecanoyl, anteiso-C17) <-> cardiolipin (14-methyl-hexadecanoyl, anteiso-C17) + Glycerol  (cytosol)
   Genes: C827_RS17540 or C827_RS19615

23. isotetradecanoyl-cardiolipin synthase (CLPNSI14), EC 2.7.8.-
   2 Phosphatidylglycerol (12-methyltridecanoyl, iso-C14) <-> cardiolipin (12-methyl-tridecanoyl, iso-C14) + Glycerol  (cytosol)
   Genes: C827_RS17540 or C827_RS19615

24. isopentadecanoyl-cardiolipin synthase (CLPNSI15), EC 2.7.8.-
   2 Phosphatidylglycerol (13-methyltetradecanoyl, iso-C15) <-> cardiolipin (13-methyl-tetradecanoyl, iso-C15) + Glycerol  (cytosol)
   Genes: C827_RS17540 or C827_RS19615

25. isohexadecanoyl-cardiolipin synthase (CLPNSI16), EC 2.7.8.-
   2 Phosphatidylglycerol (14-methylpentadecanoyl, iso-C16) <-> cardiolipin (14-methyl-pentadecanoyl, iso-C16) + Glycerol  (cytosol)
   Genes: C827_RS17540 or C827_RS19615

26. isoheptadecanoyl-cardiolipin synthase (CLPNSI17), EC 2.7.8.-
   2 Phosphatidylglycerol (15-methyl-hexadecanoyl, iso-C17) <-> cardiolipin (15-methyl-hexadecanoyl, iso-C17) + Glycerol  (cytosol)
   Genes: C827_RS17540 or C827_RS19615

27. Glycerol dehydrogenase (GLYCDx), EC 1.1.1.6
   Glycerol + Nicotinamide adenine dinucleotide -> glycerone + proton + Nicotinamide adenine dinucleotide - reduced  (cytosol)
   Genes: C827_RS01395 or C827_RS20465

28. Glycerol Kinase (GLYK), EC 2.7.1.30
   ATP + Glycerol -> ADP + Glycerol 3-phosphate + proton  (cytosol)
   Genes: C827_RS01275

29. glycerol-3-phosphate acyltransferase (C12:0) (G3PAT120), EC 2.3.1.15
   Dodecanoyl-ACP (n-C12:0ACP) + Glycerol 3-phosphate -> 1-acyl-sn-glycerol 3-phosphate(2-) + acyl carrier protein  (cytosol)
   Genes: C827_RS03545 or (C827_RS10115 and C827_RS18205)

30. 1-tetradecanoyl-sn-glycerol 3-phosphate O-acyltransferase (n-C12:0) (AGPAT120), EC 2.3.1.51
   1-acyl-sn-glycerol 3-phosphate(2-) + Dodecanoyl-ACP (n-C12:0ACP) -> acyl carrier protein + 1,2-didodecanoyl-sn-glycerol 3-phosphate  (cytosol)
   Genes: C827_RS09890

31. CDP-diacylglycerol synthetase (n-C12:0) (DASYN120), EC 2.7.7.41
   CTP + proton + 1,2-didodecanoyl-sn-glycerol 3-phosphate -> CDP-1,2-didodecanoylglycerol + Diphosphate  (cytosol)
   Genes: C827_RS03010

32. CDP-Diacylglycerol pyrophostatase (n-C12:0) (CDAPPA120), EC 3.6.1.26
   CDP-1,2-didodecanoylglycerol + Water -> CMP + 2 proton + 1,2-didodecanoyl-sn-glycerol 3-phosphate  (cytosol)
   Genes: C827_RS01235

33. Phosphatidylglycerol synthase (n-C12:0) (PGSA120), EC 2.7.8.5
   CDP-1,2-didodecanoylglycerol + Glycerol 3-phosphate -> CMP + proton + Phosphatidylglycerophosphate (didodecanoyl, n-C12:0)  (cytosol)
   Genes: C827_RS14760

34. phosphatidylglycerol phosphate phosphatase (n-C14:0) (PGPP120), EC 3.1.3.27
   Water + Phosphatidylglycerophosphate (didodecanoyl, n-C12:0) -> Phosphatidylglycerol (didodecanoyl, n-C12:0) + hydrogenphosphate  (cytosol)
   Genes: C827_RS21205 or C827_RS17390

35. Phosphatidylserine syntase (n-C12:0) (PSSA120), EC 2.7.8.8
   CDP-1,2-didodecanoylglycerol + L-serine -> CMP + proton + phosphatidylserine (didodecanoyl, n-C12:0)  (cytosol)
   Genes: C827_RS11180

36. Phosphatidylserine decarboxylase (n-C12:0) (PSD120), EC 4.1.1.65
   proton + phosphatidylserine (didodecanoyl, n-C12:0) -> Carbon dioxide + phosphatidylethanolamine (didodecanoyl, n-C12:0)  (cytosol)
   Genes: C827_RS04215

37. Lysophospholipase L1 (2-acylglycerophosphotidate, n-C12:0) (LPLIPAL1A120), EC 3.1.1.5
   1-acyl-sn-glycerol 3-phosphate(2-) + Water -> laurate + Glycerol 3-phosphate + proton  (cytosol)
   Genes: C827_RS00720

38. glycerol-3-phosphate acyltransferase (C14:0) (G3PAT140), EC 2.3.1.15
   Glycerol 3-phosphate + Myristoyl-ACP (n-C14:0ACP) -> 1-tetradecanoyl-sn-glycerol 3-phosphate + acyl carrier protein  (cytosol)
   Genes: C827_RS03545 or (C827_RS10115 and C827_RS18205)

39. 1-tetradecanoyl-sn-glycerol 3-phosphate O-acyltransferase (n-C14:0) (AGPAT140), EC 2.3.1.51
   1-tetradecanoyl-sn-glycerol 3-phosphate + Myristoyl-ACP (n-C14:0ACP) -> acyl carrier protein + 1,2-ditetradecanoyl-sn-glycerol 3-phosphate  (cytosol)
   Genes: C827_RS09890

40. Lysophospholipase L1 (2-acylglycerophosphotidate, n-C14:0) (LPLIPAL1A140), EC 3.1.1.5
   1-tetradecanoyl-sn-glycerol 3-phosphate + Water -> Glycerol 3-phosphate + proton + tetradecanoate (n-C14:0)  (cytosol)
   Genes: C827_RS00720

41. glycerol-3-phosphate acyltransferase (C14:1) (G3PAT141), EC 2.3.1.15
   Glycerol 3-phosphate + cis-tetradec-7-enoyl-[acyl-carrier protein] (n-C14:1) -> 1-tetradec-7-enoyl-sn-glycerol 3-phosphate + acyl carrier protein  (cytosol)
   Genes: C827_RS03545 or (C827_RS10115 and C827_RS18205)

42. 1-tetradec-7-enoyl-sn-glycerol 3-phosphate O-acyltransferase (n-C14:1) (AGPAT141), EC 2.3.1.51
   1-tetradec-7-enoyl-sn-glycerol 3-phosphate + cis-tetradec-7-enoyl-[acyl-carrier protein] (n-C14:1) -> acyl carrier protein + 1,2-ditetradec-7-enoyl-sn-glycerol 3-phosphate  (cytosol)
   Genes: C827_RS09890

43. CDP-diacylglycerol synthetase (n-C14:1) (DASYN141), EC 2.7.7.41
   CTP + proton + 1,2-ditetradec-7-enoyl-sn-glycerol 3-phosphate -> CDP-1,2-ditetradec-7-enoylglycerol + Diphosphate  (cytosol)
   Genes: C827_RS03010

44. CDP-Diacylglycerol pyrophostatase (n-C14:1) (CDAPPA141), EC 3.6.1.26
   CDP-1,2-ditetradec-7-enoylglycerol + Water -> CMP + 2 proton + 1,2-ditetradec-7-enoyl-sn-glycerol 3-phosphate  (cytosol)
   Genes: C827_RS01235

45. Phosphatidylglycerol synthase (n-C14:1) (PGSA141), EC 2.7.8.5
   CDP-1,2-ditetradec-7-enoylglycerol + Glycerol 3-phosphate -> CMP + proton + Phosphatidylglycerophosphate (ditetradec-7-enoyl, n-C14:1)  (cytosol)
   Genes: C827_RS14760

46. phosphatidylglycerol phosphate phosphatase (n-C14:1) (PGPP141), EC 3.1.3.27
   Water + Phosphatidylglycerophosphate (ditetradec-7-enoyl, n-C14:1) -> Phosphatidylglycerol (ditetradec-7-enoyl, n-C14:1) + hydrogenphosphate  (cytosol)
   Genes: C827_RS21205 or C827_RS17390

47. Phosphatidylserine syntase (n-C14:1) (PSSA141), EC 2.7.8.8
   CDP-1,2-ditetradec-7-enoylglycerol + L-serine -> CMP + proton + phosphatidylserine (ditetradec-7-enoyl, n-C14:1)  (cytosol)
   Genes: C827_RS11180

48. Phosphatidylserine decarboxylase (n-C14:1) (PSD141), EC 4.1.1.65
   proton + phosphatidylserine (ditetradec-7-enoyl, n-C14:1) -> Carbon dioxide + phosphatidylethanolamine (ditetradec-7-enoyl, n-C14:1)  (cytosol)
   Genes: C827_RS04215

49. Lysophospholipase L1 (2-acylglycerophosphotidate, n-C14:1) (LPLIPAL1A141), EC 3.1.1.5
   1-tetradec-7-enoyl-sn-glycerol 3-phosphate + Water -> Glycerol 3-phosphate + proton + tetradecenoate (n-C14:1)  (cytosol)
   Genes: C827_RS00720

50. glycerol-3-phosphate acyltransferase (C16:0) (G3PAT160), EC 2.3.1.15
   Glycerol 3-phosphate + Palmitoyl-ACP (n-C16:0ACP) -> 1-hexadecanoyl-sn-glycerol 3-phosphate + acyl carrier protein  (cytosol)
   Genes: C827_RS03545 or (C827_RS18205 and C827_RS10115)

51. palmitoyl-1-acylglycerol-3-phosphate O-acyltransferase (ACOAAGPAT160), EC 2.3.1.51
   1-hexadecanoyl-sn-glycerol 3-phosphate + Palmitoyl-CoA (n-C16:0CoA) -> Coenzyme A + 1,2-dihexadecanoyl-sn-glycerol 3-phosphate  (cytosol)
   Genes: C827_RS09890

52. CDP-diacylglycerol synthetase (n-C16:0) (DASYN160), EC 2.7.7.41
   CTP + proton + 1,2-dihexadecanoyl-sn-glycerol 3-phosphate -> CDP-1,2-dihexadecanoylglycerol + Diphosphate  (cytosol)
   Genes: C827_RS03010

53. CDP-Diacylglycerol pyrophostatase (n-C16:0) (CDAPPA160), EC 3.6.1.26
   CDP-1,2-dihexadecanoylglycerol + Water -> CMP + 2 proton + 1,2-dihexadecanoyl-sn-glycerol 3-phosphate  (cytosol)
   Genes: C827_RS01235

54. Phosphatidylglycerol synthase (n-C16:0) (PGSA160), EC 2.7.8.5
   CDP-1,2-dihexadecanoylglycerol + Glycerol 3-phosphate -> CMP + proton + Phosphatidylglycerophosphate (dihexadecanoyl, n-C16:0)  (cytosol)
   Genes: C827_RS14760

55. phosphatidylglycerol phosphate phosphatase (n-C16:0) (PGPP160), EC 3.1.3.27
   Water + Phosphatidylglycerophosphate (dihexadecanoyl, n-C16:0) -> Phosphatidylglycerol (dihexadecanoyl, n-C16:0) + hydrogenphosphate  (cytosol)
   Genes: C827_RS21205 or C827_RS17390

56. Phosphatidylserine syntase (n-C16:0) (PSSA160), EC 2.7.8.8
   CDP-1,2-dihexadecanoylglycerol + L-serine -> CMP + proton + phosphatidylserine (dihexadecanoyl, n-C16:0)  (cytosol)
   Genes: C827_RS11180

57. Phosphatidylserine decarboxylase (n-C16:0) (PSD160), EC 4.1.1.65
   proton + phosphatidylserine (dihexadecanoyl, n-C16:0) -> Carbon dioxide + phosphatidylethanolamine (dihexadecanoyl, n-C16:0)  (cytosol)
   Genes: C827_RS04215

58. 1-hexadecanoyl-sn-glycerol 3-phosphate O-acyltransferase (n-C16:0) (AGPAT160), EC 2.3.1.51
   1-hexadecanoyl-sn-glycerol 3-phosphate + Palmitoyl-ACP (n-C16:0ACP) -> acyl carrier protein + 1,2-dihexadecanoyl-sn-glycerol 3-phosphate  (cytosol)
   Genes: C827_RS09890

59. Lysophospholipase L1 (2-acylglycerophosphotidate, n-C16:0) (LPLIPAL1A160), EC 3.1.1.5
   1-hexadecanoyl-sn-glycerol 3-phosphate + Water -> Glycerol 3-phosphate + proton + Hexadecanoate (n-C16:0)  (cytosol)
   Genes: C827_RS00720

60. glycerol-3-phosphate acyltransferase (C16:1) (G3PAT161), EC 2.3.1.15
   Glycerol 3-phosphate + cis-hexadec-9-enoyl-[acyl-carrier protein] (n-C16:1) -> 1-hexadec-9-enoyl-sn-glycerol 3-phosphate + acyl carrier protein  (cytosol)
   Genes: C827_RS03545 or (C827_RS10115 and C827_RS18205)

61. 1-hexadec-7-enoyl-sn-glycerol 3-phosphate O-acyltransferase (n-C16:1) (AGPAT161), EC 2.3.1.51
   1-hexadec-9-enoyl-sn-glycerol 3-phosphate + cis-hexadec-9-enoyl-[acyl-carrier protein] (n-C16:1) -> acyl carrier protein + 1,2-dihexadec-9-enoyl-sn-glycerol 3-phosphate  (cytosol)
   Genes: C827_RS09890

62. CDP-diacylglycerol synthetase (n-C16:1) (DASYN161), EC 2.7.7.41
   CTP + proton + 1,2-dihexadec-9-enoyl-sn-glycerol 3-phosphate -> CDP-1,2-dihexadec-9-enoylglycerol + Diphosphate  (cytosol)
   Genes: C827_RS03010

63. CDP-Diacylglycerol pyrophostatase (n-C16:1) (CDAPPA161), EC 3.6.1.26
   CDP-1,2-dihexadec-9-enoylglycerol + Water -> CMP + 2 proton + 1,2-dihexadec-9-enoyl-sn-glycerol 3-phosphate  (cytosol)
   Genes: C827_RS01235

64. Phosphatidylglycerol synthase (n-C16:1) (PGSA161), EC 2.7.8.5
   CDP-1,2-dihexadec-9-enoylglycerol + Glycerol 3-phosphate -> CMP + proton + Phosphatidylglycerophosphate (dihexadec-9-enoyl, n-C16:1)  (cytosol)
   Genes: C827_RS14760

65. phosphatidylglycerol phosphate phosphatase (n-C16:1) (PGPP161), EC 3.1.3.27
   Water + Phosphatidylglycerophosphate (dihexadec-9-enoyl, n-C16:1) -> Phosphatidylglycerol (dihexadec-9-enoyl, n-C16:1) + hydrogenphosphate  (cytosol)
   Genes: C827_RS21205 or C827_RS17390

66. Phosphatidylserine syntase (n-C16:1) (PSSA161), EC 2.7.8.8
   CDP-1,2-dihexadec-9-enoylglycerol + L-serine -> CMP + proton + phosphatidylserine (dihexadec-9-enoyl, n-C16:1)  (cytosol)
   Genes: C827_RS11180

67. Phosphatidylserine decarboxylase (n-C16:1) (PSD161), EC 4.1.1.65
   proton + phosphatidylserine (dihexadec-9-enoyl, n-C16:1) -> Carbon dioxide + phosphatidylethanolamine (dihexadec-9enoyl, n-C16:1)  (cytosol)
   Genes: C827_RS04215

68. Lysophospholipase L1 (2-acylglycerophosphotidate, n-C16:1) (LPLIPAL1A161), EC 3.1.1.5
   1-hexadec-9-enoyl-sn-glycerol 3-phosphate + Water -> Glycerol 3-phosphate + proton + Hexadecenoate (n-C16:1)  (cytosol)
   Genes: C827_RS00720

69. glycerol-3-phosphate acyltransferase (C18:0) (G3PAT180), EC 2.3.1.15
   Glycerol 3-phosphate + Octadecanoyl-ACP (n-C18:0ACP) -> 1-octadecanoyl-sn-glycerol 3-phosphate + acyl carrier protein  (cytosol)
   Genes: C827_RS03545 or (C827_RS10115 and C827_RS18205)

70. stearoyl-1-acylglycerol-3-phosphate O-acyltransferase (ACOAAGPAT180), EC 2.3.1.51
   1-octadecanoyl-sn-glycerol 3-phosphate + Stearoyl-CoA (n-C18:0CoA) -> Coenzyme A + 1,2-dioctadecanoyl-sn-glycerol 3-phosphate  (cytosol)
   Genes: C827_RS09890

71. CDP-diacylglycerol synthetase (n-C18:0) (DASYN180), EC 2.7.7.41
   CTP + proton + 1,2-dioctadecanoyl-sn-glycerol 3-phosphate -> CDP-1,2-dioctadecanoylglycerol + Diphosphate  (cytosol)
   Genes: C827_RS03010

72. CDP-Diacylglycerol pyrophostatase (n-C18:0) (CDAPPA180), EC 3.6.1.26
   CDP-1,2-dioctadecanoylglycerol + Water -> CMP + 2 proton + 1,2-dioctadecanoyl-sn-glycerol 3-phosphate  (cytosol)
   Genes: C827_RS01235

73. Phosphatidylglycerol synthase (n-C18:0) (PGSA180), EC 2.7.8.5
   CDP-1,2-dioctadecanoylglycerol + Glycerol 3-phosphate -> CMP + proton + Phosphatidylglycerophosphate (dioctadecanoyl, n-C18:0)  (cytosol)
   Genes: C827_RS14760

74. phosphatidylglycerol phosphate phosphatase (n-C18:0) (PGPP180), EC 3.1.3.27
   Water + Phosphatidylglycerophosphate (dioctadecanoyl, n-C18:0) -> Phosphatidylglycerol (dioctadecanoyl, n-C18:0) + hydrogenphosphate  (cytosol)
   Genes: C827_RS21205 or C827_RS17390

75. Phosphatidylserine syntase (n-C18:0) (PSSA180), EC 2.7.8.8
   CDP-1,2-dioctadecanoylglycerol + L-serine -> CMP + proton + phosphatidylserine (dioctadecanoyl, n-C18:0)  (cytosol)
   Genes: C827_RS11180

76. Phosphatidylserine decarboxylase (n-C18:0) (PSD180), EC 4.1.1.65
   proton + phosphatidylserine (dioctadecanoyl, n-C18:0) -> Carbon dioxide + phosphatidylethanolamine (dioctadecanoyl, n-C18:0)  (cytosol)
   Genes: C827_RS04215

77. 1-octadecanoyl-sn-glycerol 3-phosphate O-acyltransferase (n-C18:0) (AGPAT180), EC 2.3.1.51
   1-octadecanoyl-sn-glycerol 3-phosphate + Octadecanoyl-ACP (n-C18:0ACP) -> acyl carrier protein + 1,2-dioctadecanoyl-sn-glycerol 3-phosphate  (cytosol)
   Genes: C827_RS09890

78. Lysophospholipase L1 (2-acylglycerophosphotidate, n-C18:0) (LPLIPAL1A180), EC 3.1.1.5
   1-octadecanoyl-sn-glycerol 3-phosphate + Water -> Glycerol 3-phosphate + proton + octadecanoate (n-C18:0)  (cytosol)
   Genes: C827_RS00720

79. glycerol-3-phosphate acyltransferase (C18:1) (G3PAT181), EC 2.3.1.15
   Glycerol 3-phosphate + cis-octadec-11-enoyl-[acyl-carrier protein] (n-C18:1) -> 1-octadec-11-enoyl-sn-glycerol 3-phosphate + acyl carrier protein  (cytosol)
   Genes: C827_RS03545 or (C827_RS18205 and C827_RS10115)

80. 1-octadec-7-enoyl-sn-glycerol 3-phosphate O-acyltransferase (n-C18:1) (AGPAT181), EC 2.3.1.51
   1-octadec-11-enoyl-sn-glycerol 3-phosphate + cis-octadec-11-enoyl-[acyl-carrier protein] (n-C18:1) -> acyl carrier protein + 1,2-dioctadec-11-enoyl-sn-glycerol 3-phosphate  (cytosol)
   Genes: C827_RS09890

81. CDP-diacylglycerol synthetase (n-C18:1) (DASYN181), EC 2.7.7.41
   CTP + proton + 1,2-dioctadec-11-enoyl-sn-glycerol 3-phosphate -> CDP-1,2-dioctadec-11-enoylglycerol + Diphosphate  (cytosol)
   Genes: C827_RS03010

82. CDP-Diacylglycerol pyrophostatase (n-C18:1) (CDAPPA181), EC 3.6.1.26
   CDP-1,2-dioctadec-11-enoylglycerol + Water -> CMP + 2 proton + 1,2-dioctadec-11-enoyl-sn-glycerol 3-phosphate  (cytosol)
   Genes: C827_RS01235

83. Phosphatidylglycerol synthase (n-C18:1) (PGSA181), EC 2.7.8.5
   CDP-1,2-dioctadec-11-enoylglycerol + Glycerol 3-phosphate -> CMP + proton + Phosphatidylglycerophosphate (dioctadec-11-enoyl, n-C18:1)  (cytosol)
   Genes: C827_RS14760

84. phosphatidylglycerol phosphate phosphatase (n-C18:1) (PGPP181), EC 3.1.3.27
   Water + Phosphatidylglycerophosphate (dioctadec-11-enoyl, n-C18:1) -> Phosphatidylglycerol (dioctadec-11-enoyl, n-C18:1) + hydrogenphosphate  (cytosol)
   Genes: C827_RS21205 or C827_RS17390

85. Phosphatidylserine syntase (n-C18:1) (PSSA181), EC 2.7.8.8
   CDP-1,2-dioctadec-11-enoylglycerol + L-serine -> CMP + proton + phosphatidylserine (dioctadec-11-enoyl, n-C18:1)  (cytosol)
   Genes: C827_RS11180

86. Phosphatidylserine decarboxylase (n-C18:1) (PSD181), EC 4.1.1.65
   proton + phosphatidylserine (dioctadec-11-enoyl, n-C18:1) -> Carbon dioxide + phosphatidylethanolamine (dioctadec-11-enoyl, n-C18:1)  (cytosol)
   Genes: C827_RS04215

87. Lysophospholipase L1 (2-acylglycerophosphotidate, n-C18:1) (LPLIPAL1A181), EC 3.1.1.5
   1-octadec-11-enoyl-sn-glycerol 3-phosphate + Water -> Glycerol 3-phosphate + proton + octadecenoate (n-C18:1)  (cytosol)
   Genes: C827_RS00720

88. anteisopentadecanoyl-glycerol-3-phosphate O-acyltransferase (G3PATAI15), EC 2.3.1.15
   fa4coa,Anteiso-C15:0 CoA Anteisopentadecanoyl-CoA + Glycerol 3-phosphate + proton -> 1-anteisopentadecanoyl-sn-glycerol 3-phosphate (12-methyl-tetradecanoyl, anteiso-C15) + Coenzyme A  (cytosol)
   Genes: C827_RS03545 or (C827_RS18205 and C827_RS10115)

89. anteisopentadecanoyl-1-acylglycerol-3-phosphate O-acyltransferase (ACOAAGPATAI15), EC 2.3.1.51
   1-anteisopentadecanoyl-sn-glycerol 3-phosphate (12-methyl-tetradecanoyl, anteiso-C15) + fa4coa,Anteiso-C15:0 CoA Anteisopentadecanoyl-CoA -> Coenzyme A + proton + 1,2-dianteisopentadecanoyl-sn-glycerol 3-phosphate (12-methyl-tetradecanoyl, anteiso-C15)  (cytosol)
   Genes: C827_RS09890

90. anteisopentadecanoyl-phosphatidate cytidylyltransferase (DASYNAI15), EC 2.7.7.41
   CTP + proton + 1,2-dianteisopentadecanoyl-sn-glycerol 3-phosphate (12-methyl-tetradecanoyl, anteiso-C15) -> CDP-1,2-dianteisopentadecanoylglycerol (12-methyl-tetradecanoyl, anteiso-C15) + Diphosphate  (cytosol)
   Genes: C827_RS03010

91. anteisopentadecanoyl-CDPdiacylglycerolsn-glycerol-3-phosphate 3-phosphatidyltransferase (PGSAAI15), EC 2.7.8.5
   CDP-1,2-dianteisopentadecanoylglycerol (12-methyl-tetradecanoyl, anteiso-C15) + Glycerol 3-phosphate -> CMP + proton + Phosphatidylglycerophosphate (12-methyl-tetradecanoyl, anteiso-C15)  (cytosol)
   Genes: C827_RS14760

92. anteisopentadecanoyl-Phosphatidylglycerophosphate phosphohydrolase (PGPPAI15), EC 3.1.3.27
   Water + Phosphatidylglycerophosphate (12-methyl-tetradecanoyl, anteiso-C15) -> Phosphatidylglycerol (12-methyl-tetradecanoyl, anteiso-C15) + hydrogenphosphate  (cytosol)
   Genes: C827_RS21205 or C827_RS17390

93. anteisopentadecanoyl-CDPdiacylglycerol-serine O-phosphatidyltransferase (PSSAAI15), EC 2.7.8.8
   CDP-1,2-dianteisopentadecanoylglycerol (12-methyl-tetradecanoyl, anteiso-C15) + L-serine -> CMP + proton + Phosphatidylserine (12-methyl-tetradecanoyl, anteiso-C15)  (cytosol)
   Genes: C827_RS11180

94. anteisopentadecanoyl-phosphatidylserine decarboxylase (PSDAI15), EC 4.1.1.65
   proton + Phosphatidylserine (12-methyl-tetradecanoyl, anteiso-C15) -> Carbon dioxide + Phosphatidylethanolamine (12-methyl-tetradecanoyl, anteiso-C15)  (cytosol)
   Genes: C827_RS04215

95. anteisoheptadecanoyl-glycerol-3-phosphate O-acyltransferase (G3PATAI17), EC 2.3.1.15
   fa12coa,Anteiso-C17:0 CoA Anteisoheptadecanoyl-CoA + Glycerol 3-phosphate -> 1-anteisoheptadecanoyl-sn-glycerol 3-phosphate (14-methyl-hexadecanoyl, anteiso-C17) + Coenzyme A  (cytosol)
   Genes: C827_RS03545 or (C827_RS10115 and C827_RS18205)

96. anteisoheptadecanoyl-1-acylglycerol-3-phosphate O-acyltransferase (ACOAAGPATAI17), EC 2.3.1.51
   1-anteisoheptadecanoyl-sn-glycerol 3-phosphate (14-methyl-hexadecanoyl, anteiso-C17) + fa12coa,Anteiso-C17:0 CoA Anteisoheptadecanoyl-CoA -> Coenzyme A + 1,2-dianteisoheptadecanoyl-sn-glycerol 3-phosphate (14-methyl-hexadecanoyl, anteiso-C17)  (cytosol)
   Genes: C827_RS09890

97. anteisoheptadecanoyl-phosphatidate cytidylyltransferase (DASYNAI17), EC 2.7.7.41
   CTP + proton + 1,2-dianteisoheptadecanoyl-sn-glycerol 3-phosphate (14-methyl-hexadecanoyl, anteiso-C17) -> CDP-1,2-dianteisoheptadecanoylglycerol (14-methyl-hexadecanoyl, anteiso-C17) + Diphosphate  (cytosol)
   Genes: C827_RS03010

98. anteisoheptadecanoyl-CDPdiacylglycerolsn-glycerol-3-phosphate 3-phosphatidyltransferase (PGSAAI17), EC 2.7.8.5
   CDP-1,2-dianteisoheptadecanoylglycerol (14-methyl-hexadecanoyl, anteiso-C17) + Glycerol 3-phosphate -> CMP + proton + Phosphatidylglycerophosphate (14-methyl-hexadecanoyl, anteiso-C17)  (cytosol)
   Genes: C827_RS14760